# De Novo Triacylglycerol Biosynthesis TG(22:0/22:4(7Z,10Z,13Z,16Z)/20:4(8Z,11Z,14Z,17Z)) (PW155125)

Organism: Bos taurus
Category: Metabolic
Propagated by homology from PW020789

## Description
A triglyceride (TG, triacylglycerol, TAG, or triacylglyceride) is an ester derived from glycerol and three fatty acids. Triglycerides are the main constituents of body fat in humans and other animals, as well as vegetable fat. They are also present in the blood to enable the bidirectional transference of adipose fat and blood glucose from the liver, and are a major component of human skin oils. (Wikipedia) De novo biosynthesis of triglycerides is also known as the phosphatidic acid pathway, and it is mainly associated with the liver and adipose tissue. All membrane-localized enzymes are coloured dark green in the image. First, dihydroxyacetone phosphate (or glycerone phosphate) from glycolysis is used by the cytosolic enzyme glycerol-3-phosphate dehydrogenase [NAD(+)] to synthesize sn-glycerol 3-phosphate. Second, the mitochondrial outer membrane enzyme glycerol-3-phosphate acyltransferase esterifies an acyl-group to the sn-1 position of sn-glycerol 3-phosphate to form 1-acyl-sn-glycerol 3-phosphate (lysophosphatidic acid or LPA). The next three steps are localized to the endoplasmic reticulum membrane. The enzyme 1-acyl-sn-glycerol-3-phosphate acyltransferase converts LPA into phosphatidic acid (1,2-diacyl-sn-glycerol 3-phosphate) by esterifying an acyl-group to the sn-2 position of the glycerol backbone. Next, magnesium-dependent phosphatidate phosphatase catalyzes the conversion of phosphatidic acid into diacylglycerol. Last, the enzyme diacylglycerol O-acyltransferase synthesizes triacylglycerol from diacylglycerol and a fatty acyl-CoA.

## Proteins
Glycerol-3-phosphate dehydrogenase [NAD(+)], cytoplasmic (GPD1, Q5EA88)

## Metabolites
Adrenoyl-CoA; Coenzyme A; DG(22:0/22:4(7Z,10Z,13Z,16Z)/0:0); Dihydroxyacetone phosphate; Docosanoyl-CoA; Eicosatetraenoyl-CoA; Glycerol 3-phosphate; Hydrogen Ion; LysoPA(22:0/0:0); NAD; NADH; PA(22:0/22:4(7Z,10Z,13Z,16Z)); Phosphate; TG(22:0/22:4(7Z,10Z,13Z,16Z)/20:4(8Z,11Z,14Z,17Z)); Water

## Reactions among these elements
1. Dihydroxyacetone phosphate + NADH => Glycerol 3-phosphate + NAD; catalysed by Glycerol-3-phosphate dehydrogenase [NAD(+)], cytoplasmic (GPD1)
2. Docosanoyl-CoA + Glycerol 3-phosphate => Coenzyme A + LysoPA(22:0/0:0); catalysed by Glycerol-3-phosphate acyltransferase (GNPAT)
3. LysoPA(22:0/0:0) + Adrenoyl-CoA => Coenzyme A + PA(22:0/22:4(7Z,10Z,13Z,16Z)); catalysed by 1-Acyl-sn-glycerol-3-phosphate acyltransferase (AGPAT1)
4. PA(22:0/22:4(7Z,10Z,13Z,16Z)) + Water => DG(22:0/22:4(7Z,10Z,13Z,16Z)/0:0) + Phosphate; catalysed by Phosphatidate phosphatase
5. DG(22:0/22:4(7Z,10Z,13Z,16Z)/0:0) + Eicosatetraenoyl-CoA => TG(22:0/22:4(7Z,10Z,13Z,16Z)/20:4(8Z,11Z,14Z,17Z)) + Coenzyme A; catalysed by Diacylglycerol O-acyltransferase